Methane metabolism - Buchnera aphidicola Ak (Acyrthosiphon kondoi)
KEGG pathway bak00680
Organism: Buchnera aphidicola Ak (Acyrthosiphon kondoi) (Prokaryotes > Bacteria > Enterobacteria > Buchnera)
Derived from the reference map by orthology, which does not show that the pathway is active here.
Class: Metabolism > Energy metabolism

Formaldehyde assimilation, ribulose monophosphate pathway (module M00345, partly present)
1. D-Ribulose 5-phosphate + Formaldehyde => D-arabino-Hex-3-ulose 6-phosphate. Reaction R05338. No gene is listed for this step.
2. D-arabino-Hex-3-ulose 6-phosphate => D-Fructose 6-phosphate. Reaction R05339. No gene is listed for this step.
3. D-Fructose 6-phosphate => D-Fructose 1,6-bisphosphate. ATP + D-Fructose 6-phosphate <=> ADP + D-Fructose 1,6-bisphosphate (R00756, EC 2.7.1.11). Catalysed by 6-phosphofructokinase 1: pfkA (BAKON_307).
4. D-Fructose 1,6-bisphosphate <=> D-Glyceraldehyde 3-phosphate. D-Fructose 1,6-bisphosphate <=> Glycerone phosphate + D-Glyceraldehyde 3-phosphate (R01068, EC 4.1.2.13). Catalysed by fructose-bisphosphate aldolase, class II: fba (BAKON_454).

Further reactions
* Glycine => L-Serine. 5,10-Methylenetetrahydrofolate + Glycine + H2O <=> Tetrahydrofolate + L-Serine (R00945, EC 2.1.2.1). Catalysed by glycine hydroxymethyltransferase: glyA (BAKON_291).
* 2-Phospho-D-glycerate <=> Phosphoenolpyruvate. 2-Phospho-D-glycerate <=> Phosphoenolpyruvate + H2O (R00658, EC 4.2.1.11). Catalysed by enolase 1/2/3: eno (BAKON_420).
* Acetate <=> Acetyl phosphate. ATP + Acetate <=> ADP + Acetyl phosphate (R00315, EC 2.7.2.1). Catalysed by acetate kinase: ackA (BAKON_175).
* Acetyl phosphate <=> Acetyl-CoA. Acetyl-CoA + Orthophosphate <=> CoA + Acetyl phosphate (R00230, EC 2.3.1.8). Catalysed by phosphate acetyltransferase: pta (BAKON_176).
* 3-Phosphonooxypyruvate => O-Phospho-L-serine. O-Phospho-L-serine + 2-Oxoglutarate <=> 3-Phosphonooxypyruvate + L-Glutamate (R04173, EC 2.6.1.52). Catalysed by phosphoserine aminotransferase: serC (BAKON_314).
* L-Serine => 5,10-Methylenetetrahydromethanopterin. L-Serine + 5,6,7,8-Tetrahydromethanopterin <=> 5,10-Methylenetetrahydromethanopterin + Glycine + H2O (R09099, EC 2.1.2.1). Catalysed by glycine hydroxymethyltransferase: glyA.
* 2-Phospho-D-glycerate <=> 3-Phospho-D-glycerate (R01518, EC 5.4.2.11). Catalysed by 2,3-bisphosphoglycerate-dependent phosphoglycerate mutase: gpmA (BAKON_306).
